Path2Models BMID000000142061: Fructose and mannose metabolism
Organism: Helicobacter pylori (strain Gambia94/24)
12 reactions and 8 genes.
The model assigns no subsystems; reactions are grouped by the KEGG pathway of their KEGG reaction, so a group may be only a fragment of its pathway. Arrows are two-way because the pipeline did not curate directions.

1. D-fructose-1,6-bisphosphate D-glyceraldehyde-3-phosphate-lyase (glycerone-phosphate-forming) (MNXR2184_i), EC 4.1.2.13
   D-fructofuranose 1,6-bisphosphate(4-) <=> D-glyceraldehyde 3-phosphate + glycerone phosphate  (intracellular)
   Genes: HPGAM_00910

2. D-glyceraldehyde-3-phosphate aldose-ketose-isomerase (MNXR5115_i), EC 5.3.1.1
   glycerone phosphate <=> D-glyceraldehyde 3-phosphate  (intracellular)
   Genes: HPGAM_00990

3. D-Fructose 1-phosphate D-glyceraldehyde-3-phosphate-lyase (MNXR2185_i), EC 4.1.2.13
   D-glyceraldehyde + glycerone phosphate <=> D-fructofuranose 1-phosphate(2-)  (intracellular)
   Genes: HPGAM_00910

4. L-Fuculose-1-phosphate lactaldehyde-lyase (MNXR2194_i), EC 4.1.2.17
   (S)-lactaldehyde + glycerone phosphate <=> L-fuculose 1-phosphate(2-)  (intracellular)
   Genes: HPGAM_00605

5. D-Fructose-1,6-bisphosphate 1-phosphohydrolase (MNXR39683_i), EC 3.1.3.11
   H2O + D-fructofuranose 1,6-bisphosphate(4-) <=> beta-D-fructofuranose 6-phosphate(2-) + phosphate  (intracellular)
   Genes: HPGAM_08185

6. ATP:D-fructose-6-phosphate 1-phosphotransferase (MNXR39694_i), EC 2.7.1.11
   H(+) + D-fructofuranose 1,6-bisphosphate(4-) + ADP <=> ATP + beta-D-fructofuranose 6-phosphate(2-)  (intracellular)
   Genes: HPGAM_08185

7. diphosphate:D-fructose-6-phosphate 1-phosphotransferase (MNXR39690_i), EC 2.7.1.90
   H(+) + D-fructofuranose 1,6-bisphosphate(4-) + phosphate <=> diphosphate(3-) + beta-D-fructofuranose 6-phosphate(2-)  (intracellular)
   Genes: HPGAM_08185

8. GTP:alpha-D-mannose-1-phosphate guanylyltransferase (MNXR3412_i), EC 2.7.7.13
   H(+) + GTP + alpha-D-mannose 1-phosphate(2-) <=> diphosphate(3-) + GDP-alpha-D-mannose  (intracellular)
   Genes: HPGAM_00205

9. GDP-mannose 4,6-hydro-lyase (GDP-4-dehydro-6-deoxy-D-mannose-forming) (MNXR2783_i), EC 4.2.1.47
   H2O + GDP-4-dehydro-6-deoxy-alpha-D-mannose(2-) <=> GDP-alpha-D-mannose  (intracellular)
   Genes: HPGAM_00210

10. GDP:D-mannose-1-phosphate guanylyltransferase (MNXR55693_i), EC 2.7.7.22
   H(+) + GDP-alpha-D-mannose + phosphate <=> H(+) + GDP(2-) + alpha-D-mannose 1-phosphate(2-)  (intracellular)
   Genes: HPGAM_00205

11. D-mannose 6-phosphate 1,6-phosphomutase (MNXR4351_i), EC 5.4.2.8
   alpha-D-mannose 1-phosphate(2-) <=> D-mannopyranose 6-phosphate(2-)  (intracellular)
   Genes: HPGAM_06600

12. GDP-L-fucose:NADP+ 4-oxidoreductase (3,5-epimerizing) (MNXR2597_i), EC 1.1.1.271
   H(+) + GDP-4-dehydro-6-deoxy-alpha-D-mannose(2-) + NADPH <=> GDP-beta-L-fucose(2-) + NADP(+)  (intracellular)
   Genes: HPGAM_00215